EMBL GEMs Collinsella ihuae GD8: Transport, Outer Membrane
Organism: Collinsella ihuae GD8
4 reactions.
The model file names no subsystems; reactions are grouped by the subsystem or pathway that their identifiers have in BiGG, VMH, KEGG or MetaCyc, so a group may be only a fragment of its pathway.

reaction | equation | compartment | EC | gene rule | PMID
Catechol transport via diffusion  extracellular to periplasm | Catechol [extracellular space] <-> Catechol [periplasm] | several | - | - | -
Fe-enterobactin transport via ton system (extracellular) | Fe-enterobactin [extracellular space] + H+ [periplasm] -> H+ [cytosol] + Fe-enterobactin [periplasm] | several | - | - | -
4-hydroxyphenylacetate transport via diffusion (extracellular to periplasm) | 4-Hydroxyphenylacetate [extracellular space] <-> 4-Hydroxyphenylacetate [periplasm] | several | - | - | -
Salmochelin S4 Fe III transport via ton system extracellular | H+ [periplasm] + Salmochelin-S4-Fe-III [extracellular space] -> H+ [cytosol] + Salmochelin-S4-Fe-III [periplasm] | several | - | - | -